Path2Models BMID000000142651: Fructose and mannose metabolism
Organism: Morganella morganii subsp. morganii KT
12 reactions and 12 genes.
The model assigns no subsystems; reactions are grouped by the KEGG pathway of their KEGG reaction, so a group may be only a fragment of its pathway. Arrows are two-way because the pipeline did not curate directions.

reaction | equation | compartment | EC | gene rule | PMID
MNXR2184_i: D-fructose-1,6-bisphosphate D-glyceraldehyde-3-phosphate-lyase (glycerone-phosphate-forming) | D-fructofuranose 1,6-bisphosphate(4-) <-> D-glyceraldehyde 3-phosphate + glycerone phosphate | intracellular | 4.1.2.13 | MU9_1175 or MU9_92 | -
MNXR5115_i: D-glyceraldehyde-3-phosphate aldose-ketose-isomerase | glycerone phosphate <-> D-glyceraldehyde 3-phosphate | intracellular | 5.3.1.1 | MU9_572 | -
MNXR2185_i: D-Fructose 1-phosphate D-glyceraldehyde-3-phosphate-lyase | D-glyceraldehyde + glycerone phosphate <-> D-fructofuranose 1-phosphate(2-) | intracellular | 4.1.2.13 | MU9_1175 or MU9_92 | -
MNXR2301_i: ATP:D-fructose-1-phosphate 6-phosphotransferase | H(+) + D-fructofuranose 1,6-bisphosphate(4-) + ADP <-> ATP + D-fructofuranose 1-phosphate(2-) | intracellular | 2.7.1.56 | MU9_2753 | -
MNXR2194_i: L-Fuculose-1-phosphate lactaldehyde-lyase | (S)-lactaldehyde + glycerone phosphate <-> L-fuculose 1-phosphate(2-) | intracellular | 4.1.2.17 | MU9_3121 | -
MNXR39694_i: ATP:D-fructose-6-phosphate 1-phosphotransferase | H(+) + D-fructofuranose 1,6-bisphosphate(4-) + ADP <-> ATP + beta-D-fructofuranose 6-phosphate(2-) | intracellular | 2.7.1.11 | MU9_571 or MU9_194 | -
MNXR39683_i: D-Fructose-1,6-bisphosphate 1-phosphohydrolase | H2O + D-fructofuranose 1,6-bisphosphate(4-) <-> beta-D-fructofuranose 6-phosphate(2-) + phosphate | intracellular | 3.1.3.11 | MU9_194 or MU9_571 | -
MNXR35952_i: ATP:D-fructose 6-phosphotransferase | H(+) + ADP + beta-D-fructofuranose 6-phosphate(2-) <-> beta-D-fructofuranose + ATP | intracellular | 2.7.1.1, 2.7.1.4 | MU9_3280 | -
MNXR35641_i: D-mannose-6-phosphate aldose-ketose-isomerase | beta-D-fructofuranose 6-phosphate(2-) <-> D-mannopyranose 6-phosphate(2-) | intracellular | 5.3.1.8 | MU9_2246 | -
MNXR15097_i: Protein-N(pai)-phosphohistidine:sugar N(pai)-phosphotransferase | 2 H(+) + D-mannopyranose 6-phosphate(2-) + Protein histidine <-> D-mannopyranose + Protein N(pi)-phospho-L-histidine | intracellular | 2.7.1.69 | MU9_1934 or MU9_1935 or MU9_1936 | -
MNXR2949_i: ATP:D-mannose 6-phosphotransferase | H(+) + D-mannopyranose 6-phosphate(2-) + ADP <-> D-mannopyranose + ATP | intracellular | 2.7.1.1, 2.7.1.7 | MU9_1934 or MU9_1935 or MU9_1936 | -
MNXR39690_i: diphosphate:D-fructose-6-phosphate 1-phosphotransferase | H(+) + D-fructofuranose 1,6-bisphosphate(4-) + phosphate <-> diphosphate(3-) + beta-D-fructofuranose 6-phosphate(2-) | intracellular | 2.7.1.90 | MU9_194 or MU9_571 | -